Glutamate metabolism in Prevotella multiformis DSM 16608
Subsystem of EMBL GEMs Prevotella multiformis DSM 16608, a genome-scale metabolic model of Prevotella multiformis DSM 16608. It holds 5 reactions and 6 genes.
The model file names no subsystems; reactions are grouped by the subsystem or pathway that their identifiers have in BiGG, VMH, KEGG or MetaCyc, so a group may be only a fragment of its pathway.

reaction | equation | compartment | EC | gene rule | PMID
Glutaminase | L-Glutamine + H2O => L-Glutamate + Ammonium | periplasm | 6.3.5.5 | WP_007366595.1 or WP_007369026.1 | -
Glutamine synthetase | ATP + L-Glutamate + Ammonium => ADP + L-Glutamine + H+ + Phosphate | cytosol | 6.3.1.2 | J4864_RS01090 or WP_007368974.1 | -
Glutaminase | L-Glutamine + H2O => L-Glutamate + Ammonium | cytosol | 6.3.5.5 | WP_007367730.1 or WP_007369026.1 | -
Glutamate dehydrogenase  NAD | L-Glutamate + H2O + Nicotinamide adenine dinucleotide => 2-Oxoglutarate + H+ + Nicotinamide adenine dinucleotide - reduced + Ammonium | cytosol | 1.4.1.4 | gdhA | -
Glutamate dehydrogenase (NADP) | L-Glutamate + H2O + Nicotinamide adenine dinucleotide phosphate <=> 2-Oxoglutarate + H+ + Nicotinamide adenine dinucleotide phosphate - reduced + Ammonium | cytosol | 1.4.1.4 | gdhA | -

Genes: J4864_RS01090, WP_007368974.1, gdhA, WP_007367730.1, WP_007369026.1, WP_007366595.1